One subsystem of Eremothecium_SEED_model (BioSystemsUM/merlinv4_paper), a genome-scale metabolic model of an organism or community that the file does not name: 23 reactions and 40 genes.
The model file names no subsystems; reactions are grouped by the subsystem or pathway that their identifiers have in BiGG, VMH, KEGG or MetaCyc, so a group may be only a fragment of its pathway.

1. ATP:L-aspartate 4-phosphotransferase, EC 2.7.2.4
   ATP + L-Aspartate <-> ADP + 4-Phospho-L-aspartate  (cytosol_0)
   Genes: maker_Scaffold_2192-snap-gene-0.25-mRNA-1 or augustus_masked_Scaffold_930-abinit-gene-0.1-mRNA-1 or maker_Scaffold_843-augustus-gene-0.114-mRNA-1

2. L-Aspartate-4-semialdehyde:NADP+ oxidoreductase (phosphorylating), EC 1.2.1.11
   NADPH + H+ + 4-Phospho-L-aspartate -> NADP + Phosphate + L-Aspartate4-semialdehyde  (cytosol_0)
   Genes: maker_Scaffold_155-augustus-gene-0.67-mRNA-1 or maker_Scaffold_155-augustus-gene-0.67-mRNA-1

3. L-Homoserine:NAD+ oxidoreductase, EC 1.1.1.3
   NAD + L-Homoserine <-> NADH + H+ + L-Aspartate4-semialdehyde  (cytosol_0)
   Genes: (augustus_masked_Scaffold_930-abinit-gene-0.1-mRNA-1 or maker_Scaffold_843-augustus-gene-0.114-mRNA-1) or (augustus_masked_Scaffold_930-abinit-gene-0.1-mRNA-1 or maker_Scaffold_843-augustus-gene-0.114-mRNA-1)

4. L-Homoserine:NADP+ oxidoreductase, EC 1.1.1.3
   NADP + L-Homoserine <-> NADPH + H+ + L-Aspartate4-semialdehyde  (cytosol_0)
   Genes: (augustus_masked_Scaffold_930-abinit-gene-0.1-mRNA-1 or maker_Scaffold_843-augustus-gene-0.114-mRNA-1) or (maker_Scaffold_843-augustus-gene-0.114-mRNA-1 or augustus_masked_Scaffold_930-abinit-gene-0.1-mRNA-1)

5. ATP:(R)-glycerate 3-phosphotransferase, EC 2.7.1.31
   ATP + Glycerate <-> ADP + H+ + 3-Phosphoglycerate  (cytosol_0)
   Genes: maker_Scaffold_34-snap-gene-0.158-mRNA-1

6. 3-Phospho-D-glycerate:NAD+ 2-oxidoreductase, EC 1.1.1.95
   NAD + 3-Phosphoglycerate <-> NADH + H+ + 3-Phosphonooxypyruvate  (cytosol_0)
   Genes: snap_masked_Scaffold_52-abinit-gene-0.88-mRNA-1 or maker_Scaffold_469-augustus-gene-0.44-mRNA-1 or maker_Scaffold_266-snap-gene-0.197-mRNA-1

7. 3-Phosphoserine:2-oxoglutarate aminotransferase, EC 2.6.1.52
   2-Oxoglutarate + phosphoserine <-> L-Glutamate + 3-Phosphonooxypyruvate  (cytosol_0)
   Genes: maker_Scaffold_998-augustus-gene-0.31-mRNA-1

8. Aminoacetone:oxygen oxidoreductase(deaminating)(flavin-containing), EC 1.4.3.21, 1.4.3.4
   H2O + O2 + Aminoacetone -> NH3 + H2O2 + 2-Oxopropanal  (cytosol_0)
   Genes: maker_Scaffold_243-augustus-gene-0.221-mRNA-1 or maker_Scaffold_868-augustus-gene-0.74-mRNA-1

9. ATP:L-homoserine O-phosphotransferase, EC 2.7.1.39
   ATP + L-Homoserine <-> ADP + H+ + O-Phospho-L-homoserine  (cytosol_0)
   Genes: maker_Scaffold_188-snap-gene-0.55-mRNA-1

10. O phospho L homoserine phosphate lyase adding waterL threonine forming, EC 4.2.3.1, 4.2.99.2
   H2O + O-Phospho-L-homoserine -> Phosphate + L-Threonine  (cytosol_0)
   Genes: maker_Scaffold_2324-augustus-gene-0.18-mRNA-1

11. L threonine ammonia lyase 2 oxobutanoate forming, EC 4.3.1.19
   L-Threonine -> NH3 + 2-Oxobutyrate  (cytosol_0)
   Genes: genemark_Scaffold_635-abinit-gene-0.26-mRNA-1 or maker_Scaffold_439-snap-gene-0.203-mRNA-1

12. L-Arginine:glycine amidinotransferase, EC 2.1.4.1
   Glycine + L-Arginine <-> Ornithine + Glycocyamine  (cytosol_0)
   Genes: maker_Scaffold_1313-snap-gene-0.84-mRNA-1 or maker_Scaffold_528-snap-gene-0.61-mRNA-1 or genemark_Scaffold_185-abinit-gene-0.3-mRNA-1

13. O phospho L serine phosphohydrolase, EC 3.1.3.3
   H2O + phosphoserine -> Phosphate + L-Serine  (cytosol_0)
   Genes: maker_Scaffold_196-augustus-gene-0.109-mRNA-1 or maker_Scaffold_791-augustus-gene-0.124-mRNA-1

14. 5,10-Methylenetetrahydrofolate:glycine hydroxymethyltransferase, EC 2.1.2.1
   H2O + Glycine + 5-10-Methylenetetrahydrofolate <-> L-Serine + Tetrahydrofolate  (cytosol_0)
   Genes: maker_Scaffold_91-augustus-gene-0.25-mRNA-1 or genemark_Scaffold_439-abinit-gene-0.39-mRNA-1 or maker_Scaffold_414-augustus-gene-0.124-mRNA-1

15. L-Serine:pyruvate aminotransferase, EC 2.6.1.51
   Pyruvate + L-Serine <-> L-Alanine + Hydroxypyruvate  (cytosol_0)
   Genes: (maker_Scaffold_234-augustus-gene-0.195-mRNA-1 or maker_Scaffold_649-augustus-gene-0.56-mRNA-1 or maker_Scaffold_2843-augustus-gene-0.13-mRNA-1 or maker_Scaffold_482-snap-gene-0.65-mRNA-1) and (maker_Scaffold_482-snap-gene-0.65-mRNA-1 or maker_Scaffold_2843-augustus-gene-0.13-mRNA-1)

16. L serine hydro lyase adding hydrogen sulfide L cysteine forming, EC 4.2.1.22
   L-Serine + H+ + H2S <-> H2O + L-Cysteine  (cytosol_0)
   Genes: maker_Scaffold_732-augustus-gene-0.46-mRNA-1

17. L serine hydro lyase adding 1 C indol 3 ylglycerol 3 phosphate L tryptophan and glyceraldehyde 3 phosphate forming, EC 4.2.1.20
   L-Serine + Indoleglycerol phosphate -> H2O + L-Tryptophan + Glyceraldehyde3-phosphate  (cytosol_0)
   Genes: (maker_Scaffold_1214-snap-gene-0.75-mRNA-1 and snap_masked_Scaffold_86-abinit-gene-0.76-mRNA-1) or maker_Scaffold_119-augustus-gene-0.94-mRNA-1

18. S aminomethyldihydrolipoylprotein 6S tetrahydrofolate aminomethyltransferase ammonia forming, EC 2.1.2.10
   Tetrahydrofolate + S-Aminomethyldihydrolipoylprotein -> NH3 + 5-10-Methylenetetrahydrofolate + Dihydrolipolprotein  (cytosol_0)
   Genes: (maker_Scaffold_801-augustus-gene-0.50-mRNA-1 and (maker_Scaffold_859-augustus-gene-0.57-mRNA-1 or augustus_masked_Scaffold_263-abinit-gene-0.2-mRNA-1)) or maker_Scaffold_266-augustus-gene-0.188-mRNA-1

19. dihydrolipoylprotein:NAD+ oxidoreductase, EC 1.8.1.4
   NAD + Dihydrolipolprotein <-> NADH + H+ + Lipoylprotein  (cytosol_0)
   Genes: maker_Scaffold_69-snap-gene-0.89-mRNA-1 or (maker_Scaffold_509-augustus-gene-0.133-mRNA-1 and (augustus_masked_Scaffold_263-abinit-gene-0.2-mRNA-1 or maker_Scaffold_859-augustus-gene-0.57-mRNA-1)) or ((maker_Scaffold_859-augustus-gene-0.57-mRNA-1 or augustus_masked_Scaffold_263-abinit-gene-0.2-mRNA-1) and unknown genes

20. glycine lipoylprotein oxidoreductase decarboxylating and acceptor aminomethylating, EC 1.4.4.2
   Glycine + H+ + Lipoylprotein -> CO2 + S-Aminomethyldihydrolipoylprotein  (cytosol_0)
   Genes: maker_Scaffold_509-augustus-gene-0.133-mRNA-1

21. rxn12191, EC 1.1.1.-, 1.1.1.1
   NADP + Choline <-> NADPH + H+ + Betaine aldehyde  (cytosol_0)
   Genes: maker_Scaffold_1628-augustus-gene-0.11-mRNA-1

22. choline dehydrogenase, EC 1.1.1.1
   NAD + Choline <-> NADH + H+ + Betaine aldehyde  (cytosol_0)
   Genes: maker_Scaffold_407-augustus-gene-0.59-mRNA-1 or maker_Scaffold_1628-augustus-gene-0.11-mRNA-1

23. D-serine ammonia-lyase, EC 4.3.1.18
   D-Serine -> NH3 + Pyruvate  (cytosol_0)
   Genes: maker_Scaffold_221-snap-gene-0.95-mRNA-1

Genes: maker_Scaffold_69-snap-gene-0.89-mRNA-1, maker_Scaffold_509-augustus-gene-0.133-mRNA-1, augustus_masked_Scaffold_263-abinit-gene-0.2-mRNA-1, maker_Scaffold_859-augustus-gene-0.57-mRNA-1, maker_Scaffold_2192-snap-gene-0.25-mRNA-1, augustus_masked_Scaffold_930-abinit-gene-0.1-mRNA-1, maker_Scaffold_843-augustus-gene-0.114-mRNA-1, maker_Scaffold_34-snap-gene-0.158-mRNA-1, maker_Scaffold_91-augustus-gene-0.25-mRNA-1, genemark_Scaffold_439-abinit-gene-0.39-mRNA-1, maker_Scaffold_414-augustus-gene-0.124-mRNA-1, maker_Scaffold_243-augustus-gene-0.221-mRNA-1, maker_Scaffold_868-augustus-gene-0.74-mRNA-1, maker_Scaffold_155-augustus-gene-0.67-mRNA-1, genemark_Scaffold_635-abinit-gene-0.26-mRNA-1, maker_Scaffold_439-snap-gene-0.203-mRNA-1, maker_Scaffold_234-augustus-gene-0.195-mRNA-1, maker_Scaffold_649-augustus-gene-0.56-mRNA-1, maker_Scaffold_2843-augustus-gene-0.13-mRNA-1, maker_Scaffold_482-snap-gene-0.65-mRNA-1, maker_Scaffold_188-snap-gene-0.55-mRNA-1, maker_Scaffold_1313-snap-gene-0.84-mRNA-1, maker_Scaffold_528-snap-gene-0.61-mRNA-1, genemark_Scaffold_185-abinit-gene-0.3-mRNA-1, maker_Scaffold_196-augustus-gene-0.109-mRNA-1, maker_Scaffold_791-augustus-gene-0.124-mRNA-1, maker_Scaffold_1628-augustus-gene-0.11-mRNA-1, maker_Scaffold_2324-augustus-gene-0.18-mRNA-1, maker_Scaffold_732-augustus-gene-0.46-mRNA-1, snap_masked_Scaffold_52-abinit-gene-0.88-mRNA-1, maker_Scaffold_469-augustus-gene-0.44-mRNA-1, maker_Scaffold_266-snap-gene-0.197-mRNA-1, maker_Scaffold_801-augustus-gene-0.50-mRNA-1, maker_Scaffold_266-augustus-gene-0.188-mRNA-1, maker_Scaffold_221-snap-gene-0.95-mRNA-1, maker_Scaffold_407-augustus-gene-0.59-mRNA-1, maker_Scaffold_1214-snap-gene-0.75-mRNA-1, snap_masked_Scaffold_86-abinit-gene-0.76-mRNA-1, maker_Scaffold_119-augustus-gene-0.94-mRNA-1, maker_Scaffold_998-augustus-gene-0.31-mRNA-1

Subsystem: Glycine, serine and threonine metabolism